Ether lipid metabolism - Shewanella sp. W3-18-1
KEGG pathway shw00565
Organism: Shewanella sp. W3-18-1 (Prokaryotes > Bacteria > other Gammaproteobacteria > Shewanella)
Projected from a reference pathway through KEGG orthologs, so not all of it need apply to this organism.
Class: Metabolism > Lipid metabolism

Reactions:
O-1-Alk-1-enyl-2-acyl-sn-glycero-3-phosphoethanolamine => 1-(1-Alkenyl)-sn-glycero-3-phosphoethanolamine. O-1-Alk-1-enyl-2-acyl-sn-glycero-3-phosphoethanolamine + H2O <=> 1-(1-Alkenyl)-sn-glycero-3-phosphoethanolamine + Carboxylate (R07379, EC 3.1.1.4). Catalysed by phospholipase A1/A2: Sputw3181_0900.
1-Radyl-2-acyl-sn-glycero-3-phosphocholine => 1-Organyl-2-lyso-sn-glycero-3-phosphocholine. 1-Radyl-2-acyl-sn-glycero-3-phosphocholine + H2O <=> 1-Organyl-2-lyso-sn-glycero-3-phosphocholine + Carboxylate (R07387, EC 3.1.1.4). Catalysed by phospholipase A1/A2: Sputw3181_0900.
